Metabolic pathways - Roseomonas fluvialis (part 7 of 8)
KEGG pathway rfl01100
Organism: Roseomonas fluvialis (Prokaryotes > Bacteria > Alphaproteobacteria > Roseomonas)
Projected from a reference pathway through KEGG orthologs, so not all of it need apply to this organism.
Only part of this genome's gene assignments is listed here.

Further reactions
N-Acetyl-D-glucosamine <=> N-Acetyl-alpha-D-glucosamine 1-phosphate. N-Acetyl-D-glucosamine + ATP <=> N-Acetyl-alpha-D-glucosamine 1-phosphate + ADP (R08968, EC 2.7.1.162, 2.7.1.-). Catalysed by N-acetylmuramate 1-kinase: Rmf_52490.
Chitobiose <=> N-Acetyl-D-glucosamine. Chitobiose + H2O <=> 2 N-Acetyl-D-glucosamine (R00022, EC 3.2.1.52). Catalysed by beta-N-acetylhexosaminidase: Rmf_26510.
Uroporphyrinogen I <=> Coproporphyrinogen I. Uroporphyrinogen I <=> Coproporphyrinogen I + 4 CO2 (R04972, EC 4.1.1.37). Catalysed by uroporphyrinogen decarboxylase: hemE.
Protoporphyrin <=> Magnesium protoporphyrin. ATP + Protoporphyrin + Magnesium cation + H2O <=> ADP + Orthophosphate + Magnesium protoporphyrin + 2 H+ (R03877, EC 6.6.1.1). Catalysed by magnesium chelatase subunit H: bchH (Rmf_22010); magnesium chelatase subunit D: Rmf_22130; magnesium chelatase subunit I: Rmf_22120.
Magnesium protoporphyrin <=> Magnesium protoporphyrin monomethyl ester. S-Adenosyl-L-methionine + Magnesium protoporphyrin <=> S-Adenosyl-L-homocysteine + Magnesium protoporphyrin monomethyl ester (R04237, EC 2.1.1.11). Catalysed by magnesium-protoporphyrin O-methyltransferase: Rmf_22030.
Links NADPH + Magnesium protoporphyrin monomethyl ester and NADP+ + Divinylprotochlorophyllide. Magnesium protoporphyrin monomethyl ester + 3 NADPH + 3 H+ + 3 Oxygen <=> Divinylprotochlorophyllide + 3 NADP+ + 5 H2O (R10068, EC 1.14.13.81). Catalysed by magnesium-protoporphyrin IX monomethyl ester (oxidative) cyclase: acsF (Rmf_22090).
Divinylprotochlorophyllide <=> Protochlorophyllide. Divinylprotochlorophyllide + 2 H+ <=> Protochlorophyllide (R06271). Catalysed by divinyl protochlorophyllide a 8-vinyl-reductase: Rmf_22180.
Chlorophyllide <=> Chlorophyll a. Chlorophyllide + Phytyl diphosphate <=> Chlorophyll a + Diphosphate (R06284, EC 2.5.1.62). Catalysed by chlorophyll/bacteriochlorophyll a synthase: bchG (Rmf_21950).
Protochlorophyllide <=> Chlorophyllide. Chlorophyllide + Oxidized ferredoxin + 2 ADP + 2 Orthophosphate <=> Protochlorophyllide + Reduced ferredoxin + 2 ATP + 2 H2O (R06282, EC 1.3.7.7). Catalysed by light-independent protochlorophyllide reductase subunit L: bchL (Rmf_22020); light-independent protochlorophyllide reductase subunit N: bchN (Rmf_21990); light-independent protochlorophyllide reductase subunit B: bchB (Rmf_22000).
Heme <=> Heme O. Heme + H2O + trans,trans-Farnesyl diphosphate <=> Heme O + Diphosphate (R07411, EC 2.5.1.141). Catalysed by heme o synthase: ctaB (Rmf_44960).
Heme O <=> Heme A. Heme O + H2O + 2 Acceptor <=> Heme A + 2 Reduced acceptor (R07412, EC 1.17.99.9). Catalysed by heme a synthase: ctaA (Rmf_37020).
Hydroxyproline <=> L-1-Pyrroline-3-hydroxy-5-carboxylate. Hydroxyproline + NAD+ <=> L-1-Pyrroline-3-hydroxy-5-carboxylate + NADH + H+ (R03291, EC 1.5.1.2). Catalysed by pyrroline-5-carboxylate reductase: proC.
Hydroxyproline <=> L-1-Pyrroline-3-hydroxy-5-carboxylate. Hydroxyproline + NADP+ <=> L-1-Pyrroline-3-hydroxy-5-carboxylate + NADPH + H+ (R03293, EC 1.5.1.2). Catalysed by pyrroline-5-carboxylate reductase: proC.
UMP <=> UTP. UTP + H2O <=> UMP + Diphosphate (R00662, EC 3.6.1.9). Catalysed by nucleoside triphosphate diphosphatase: Rmf_24880.
UMP <=> Uridine. UMP + H2O <=> Uridine + Orthophosphate (R00963, EC 3.1.3.5). Catalysed by 5'-nucleotidase / UDP-sugar diphosphatase: Rmf_01130.
UMP <=> Uracil. UMP + Diphosphate <=> Uracil + 5-Phospho-alpha-D-ribose 1-diphosphate (R00966, EC 2.4.2.9). Catalysed by uracil phosphoribosyltransferase: upp (Rmf_19930).
Thiamin diphosphate <=> Thiamin triphosphate. Thiamin diphosphate + ADP <=> Thiamin triphosphate + AMP (R11319, EC 2.7.4.3). Catalysed by adenylate kinase: adk.
myo-Inositol <=> 2,4,6/3,5-Pentahydroxycyclohexanone. myo-Inositol + NAD+ <=> 2,4,6/3,5-Pentahydroxycyclohexanone + NADH + H+ (R01183, EC 1.1.1.18). Catalysed by myo-inositol 2-dehydrogenase / D-chiro-inositol 1-dehydrogenase: iolG (Rmf_50970).
2,4,6/3,5-Pentahydroxycyclohexanone <=> 3D-3,5/4-Trihydroxycyclohexane-1,2-dione. 2,4,6/3,5-Pentahydroxycyclohexanone <=> 3D-3,5/4-Trihydroxycyclohexane-1,2-dione + H2O (R02782, EC 4.2.1.44). Catalysed by inosose dehydratase: iolE (Rmf_50950).
3D-3,5/4-Trihydroxycyclohexane-1,2-dione <=> 5-Deoxy-D-glucuronate. 3D-3,5/4-Trihydroxycyclohexane-1,2-dione + H2O <=> 5-Deoxy-D-glucuronate (R08603, EC 3.7.1.22). Catalysed by 3D-(3,5/4)-trihydroxycyclohexane-1,2-dione acylhydrolase (decyclizing): iolD (Rmf_50960).
4-Hydroxybenzoate <=> 3,4-Dihydroxybenzoate. 4-Hydroxybenzoate + Oxygen + NADPH + H+ <=> 3,4-Dihydroxybenzoate + NADP+ + H2O (R01298, EC 1.14.13.2). Catalysed by p-hydroxybenzoate 3-monooxygenase: pobA (Rmf_20510).
2-Polyprenyl-6-methoxyphenol <=> 2-Polyprenyl-6-methoxy-1,4-benzoquinone. 2-Polyprenyl-6-methoxyphenol + Oxygen <=> 2-Polyprenyl-6-methoxy-1,4-benzoquinone + H2O (R08773, EC 1.14.13.-). Catalysed by 2-octaprenyl-6-methoxyphenol hydroxylase: Rmf_49140.
2-Polyprenyl-6-methoxy-1,4-benzoquinone <=> 2-Polyprenyl-3-methyl-6-methoxy-1,4-benzoquinone. 2-Polyprenyl-6-methoxy-1,4-benzoquinone + S-Adenosyl-L-methionine <=> 2-Polyprenyl-3-methyl-6-methoxy-1,4-benzoquinone + S-Adenosyl-L-homocysteine (R08774). Catalysed by demethylmenaquinone methyltransferase / 2-methoxy-6-polyprenyl-1,4-benzoquinol methylase: Rmf_26690, ubiE.
2-Polyprenyl-3-methyl-6-methoxy-1,4-benzoquinone <=> 2-Polyprenyl-3-methyl-5-hydroxy-6-methoxy-1,4-benzoquinone. 2-Polyprenyl-3-methyl-6-methoxy-1,4-benzoquinone + Reduced acceptor + Oxygen <=> 2-Polyprenyl-3-methyl-5-hydroxy-6-methoxy-1,4-benzoquinone + Acceptor + H2O (R08775, EC 1.14.13.-). Catalysed by 3-demethoxyubiquinol 3-hydroxylase: coq7, Rmf_47570.
Links Ubiquinol and Ubiquinone. 2 Ubiquinol + Oxygen + 4 H+ <=> 2 Ubiquinone + 2 H2O + 4 H+ (R11325, EC 7.1.1.7). Catalysed by cytochrome bd ubiquinol oxidase subunit I: Rmf_36520; cytochrome bd ubiquinol oxidase subunit II: Rmf_36510.
meso-2,6-Diaminoheptanedioate <=> UDP-N-acetylmuramoyl-L-alanyl-gamma-D-glutamyl-meso-2,6-diaminopimelate. ATP + UDP-N-acetylmuramoyl-L-alanyl-D-glutamate + meso-2,6-Diaminoheptanedioate <=> ADP + Orthophosphate + UDP-N-acetylmuramoyl-L-alanyl-gamma-D-glutamyl-meso-2,6-diaminopimelate (R02788, EC 6.3.2.13). Catalysed by UDP-N-acetylmuramoyl-L-alanyl-D-glutamate--2,6-diaminopimelate ligase: murE (Rmf_10480).
UDP-N-acetylmuramoyl-L-alanyl-gamma-D-glutamyl-meso-2,6-diaminopimelate <=> UDP-N-acetylmuramoyl-L-alanyl-D-glutamyl-6-carboxy-L-lysyl-D-alanyl-D-alanine. ATP + UDP-N-acetylmuramoyl-L-alanyl-gamma-D-glutamyl-meso-2,6-diaminopimelate + D-Alanyl-D-alanine <=> ADP + Orthophosphate + UDP-N-acetylmuramoyl-L-alanyl-D-glutamyl-6-carboxy-L-lysyl-D-alanyl-D-alanine (R04617, EC 6.3.2.10). Catalysed by UDP-N-acetylmuramoyl-tripeptide--D-alanyl-D-alanine ligase: murF (Rmf_10470).
UDP-N-acetylmuramoyl-L-alanyl-D-glutamyl-6-carboxy-L-lysyl-D-alanyl-D-alanine <=> Undecaprenyl-diphospho-N-acetylmuramoyl-L-alanyl-D-glutamyl-meso-2,6-diaminopimeloyl-D-alanyl-D-alanine. UDP-N-acetylmuramoyl-L-alanyl-D-glutamyl-6-carboxy-L-lysyl-D-alanyl-D-alanine + di-trans,poly-cis-Undecaprenyl phosphate <=> UMP + Undecaprenyl-diphospho-N-acetylmuramoyl-L-alanyl-D-glutamyl-meso-2,6-diaminopimeloyl-D-alanyl-D-alanine (R05630, EC 2.7.8.13). Catalysed by phospho-N-acetylmuramoyl-pentapeptide-transferase: mraY (Rmf_10460).
Undecaprenyl-diphospho-N-acetylmuramoyl-L-alanyl-D-glutamyl-meso-2,6-diaminopimeloyl-D-alanyl-D-alanine <=> Undecaprenyl-diphospho-N-acetylmuramoyl-(N-acetylglucosamine)-L-alanyl-D-glutamyl-meso-2,6-diaminopimeloyl-D-alanyl-D-alanine. Undecaprenyl-diphospho-N-acetylmuramoyl-L-alanyl-D-glutamyl-meso-2,6-diaminopimeloyl-D-alanyl-D-alanine + UDP-N-acetyl-alpha-D-glucosamine <=> Undecaprenyl-diphospho-N-acetylmuramoyl-(N-acetylglucosamine)-L-alanyl-D-glutamyl-meso-2,6-diaminopimeloyl-D-alanyl-D-alanine + UDP (R05032, EC 2.4.1.227). Catalysed by UDP-N-acetylglucosamine--N-acetylmuramyl-(pentapeptide) pyrophosphoryl-undecaprenol N-acetylglucosamine transferase: murG (Rmf_10430).
UDP-glucose <=> D-Glucose 1-phosphate. UDP-glucose + H2O <=> UMP + D-Glucose 1-phosphate (R00287, EC 3.6.1.9). Catalysed by nucleoside triphosphate diphosphatase: Rmf_24880.
UDP-glucose <=> alpha,alpha'-Trehalose 6-phosphate. UDP-glucose + alpha-D-Glucose 6-phosphate <=> UDP + alpha,alpha'-Trehalose 6-phosphate (R02737, EC 2.4.1.15). Catalysed by trehalose 6-phosphate synthase: Rmf_33440.
alpha,alpha'-Trehalose 6-phosphate <=> alpha,alpha-Trehalose. alpha,alpha'-Trehalose 6-phosphate + H2O <=> alpha,alpha-Trehalose + Orthophosphate (R02778, EC 3.1.3.12). Catalysed by trehalose 6-phosphate phosphatase: otsB (Rmf_33460).
UDP-glucose <=> Cellulose. UDP-glucose + Cellulose <=> UDP + Cellulose (R02889, EC 2.4.1.12). Catalysed by cellulose synthase (UDP-forming): Rmf_18550.
D-Glucuronolactone <=> D-Glucarate. D-Glucuronolactone + NAD+ + 2 H2O <=> D-Glucarate + NADH + H+ (R02957, EC 1.2.1.3). Catalysed by aldehyde dehydrogenase (NAD+): Rmf_19180, Rmf_21020.
O-Succinyl-L-homoserine <=> L-Homocysteine. O-Succinyl-L-homoserine + Hydrogen sulfide <=> L-Homocysteine + Succinate (R01288, EC 2.5.1.-). Catalysed by O-succinylhomoserine sulfhydrylase: metZ (Rmf_47600).
Indole-3-acetaldehyde <=> Indole-3-acetate. Indole-3-acetaldehyde + NAD+ + H2O <=> Indole-3-acetate + NADH + H+ (R02678, EC 1.2.1.3). Catalysed by aldehyde dehydrogenase (NAD+): Rmf_19180, Rmf_21020.
(Indol-3-yl)acetamide <=> Indole-3-acetate. (Indol-3-yl)acetamide + H2O <=> Indole-3-acetate + Ammonia (R03096, EC 3.5.1.4). Catalysed by amidase: Rmf_07280, Rmf_08580, Rmf_35510.
3-Oxoadipyl-CoA <=> 3-Oxoadipate. Succinyl-CoA + 3-Oxoadipate <=> Succinate + 3-Oxoadipyl-CoA (R02990, EC 2.8.3.6). Catalysed by 3-oxoadipate CoA-transferase, alpha subunit: catI_1 (Rmf_07330), catI_2 (Rmf_26250); 3-oxoadipate CoA-transferase, beta subunit: Rmf_07320, pcaJ (Rmf_26240).
Formylanthranilate <=> Anthranilate. Formylanthranilate + H2O <=> Formate + Anthranilate (R00988, EC 3.5.1.9). Catalysed by arylformamidase: Rmf_29020.
3-Hydroxyanthranilate <=> Cinnavalininate. 2 3-Hydroxyanthranilate + 4 Oxygen <=> Cinnavalininate + 2 Superoxide + 2 Hydrogen peroxide + 2 H+ (R02670, EC 1.11.1.21, 1.11.1.6). Catalysed by catalase: Rmf_34810, katE; catalase-peroxidase: katG.
Nicotinate D-ribonucleotide <=> Nicotinate. Nicotinate D-ribonucleotide + Diphosphate + ADP + Orthophosphate <=> Nicotinate + 5-Phospho-alpha-D-ribose 1-diphosphate + ATP + H2O + H+ (R01724, EC 6.3.4.21). Catalysed by nicotinate phosphoribosyltransferase: Rmf_17790.
Nicotinate D-ribonucleotide <=> Deamino-NAD+. Deamino-NAD+ + H2O <=> AMP + Nicotinate D-ribonucleotide (R03004, EC 3.6.1.22, 3.6.1.9). Catalysed by NAD+ diphosphatase: Rmf_46180; nucleoside triphosphate diphosphatase: Rmf_24880.
Nicotinate D-ribonucleotide <=> Nicotinate D-ribonucleoside. Nicotinate D-ribonucleotide + H2O <=> Nicotinate D-ribonucleoside + Orthophosphate (R03346, EC 3.1.3.5). Catalysed by 5'-nucleotidase / UDP-sugar diphosphatase: Rmf_01130.
NAD+ <=> NADP+. ATP + NAD+ <=> ADP + NADP+ (R00104, EC 2.7.1.23). Catalysed by NAD+ kinase: nadK (Rmf_45430).
NAD+ <=> Nicotinamide. NAD+ + Histone N6-acetyl-L-lysine + H2O <=> Nicotinamide + Histone-L-lysine + O-Acetyl-ADP-ribose + H+ (R10633, EC 2.3.1.286). Catalysed by NAD-dependent protein deacetylase/lipoamidase: cobB1 (Rmf_09930).
NAD+ <=> Nicotinamide. NAD+ + Protein N6-acetyl-L-lysine + H2O <=> Nicotinamide + Protein lysine + O-Acetyl-ADP-ribose + H+ (R10634, EC 2.3.1.286). Catalysed by NAD-dependent protein deacetylase/lipoamidase: cobB1.
NAD+ <=> NADP+. NADPH + NAD+ + H+ <=> NADP+ + NADH + H+ (R13176, EC 7.1.1.1). Catalysed by proton-translocating NAD(P)+ transhydrogenase subunit alpha: pntAB (Rmf_28160), pntA (Rmf_28170); proton-translocating NAD(P)+ transhydrogenase subunit beta: pntB (Rmf_28150).
dGDP <=> dGTP. dGTP + Pyruvate <=> dGDP + Phosphoenolpyruvate (R01858, EC 2.7.1.40). Catalysed by pyruvate kinase: Rmf_28330.
dGDP <=> dGMP. ATP + dGMP <=> ADP + dGDP (R02090, EC 2.7.4.8). Catalysed by guanylate kinase: gmk.
dCDP <=> dCMP. ATP + dCMP <=> ADP + dCDP (R01665, EC 2.7.4.25). Catalysed by CMP/dCMP kinase: cmk.
L-Alanine <=> Pyruvate. L-Alanine + NAD+ + H2O <=> Pyruvate + Ammonia + NADH + H+ (R00396, EC 1.4.1.1). Catalysed by alanine dehydrogenase: Rmf_03110.
L-Alanine <=> D-Alanine (R00401, EC 5.1.1.1). Catalysed by alanine racemase: alr (Rmf_37420).
2,3-Dihydroxytoluene <=> 2-Hydroxy-6-keto-2,4-heptadienoate. 2,3-Dihydroxytoluene + Oxygen <=> 2-Hydroxy-6-keto-2,4-heptadienoate (R04089, EC 1.13.11.2). Catalysed by catechol 2,3-dioxygenase: Rmf_14410.
Formate <=> CO2. Formate + NAD+ <=> H+ + CO2 + NADH (R00519, EC 1.17.1.9). Catalysed by formate dehydrogenase major subunit: Rmf_09190; formate dehydrogenase iron-sulfur subunit: Rmf_09200; formate dehydrogenase subunit gamma: Rmf_09210.
4-Guanidinobutanamide <=> 4-Guanidinobutanoate. 4-Guanidinobutanamide + H2O <=> 4-Guanidinobutanoate + Ammonia (R03180, EC 3.5.1.4). Catalysed by amidase: Rmf_07280, Rmf_08580, Rmf_35510.
4-Guanidinobutanoate <=> 4-Aminobutanoate. 4-Guanidinobutanoate + H2O <=> 4-Aminobutanoate + Urea (R01990, EC 3.5.3.7). Catalysed by guanidinobutyrase: gbuA (Rmf_14680).
D-Arginine <=> 5-Guanidino-2-oxopentanoate. D-Arginine + 2-Oxo acid <=> 5-Guanidino-2-oxopentanoate + D-Amino acid (R02924, EC 2.6.1.21). Catalysed by D-alanine transaminase: Rmf_24790.
L-Arginine <=> Octopine. Octopine + H2O + Acceptor <=> L-Arginine + Pyruvate + Reduced acceptor (R12707). Catalysed by octopine oxidase subunit A: Rmf_20870; octopine oxidase subunit B: Rmf_20840.
Indole <=> L-Tryptophan. L-Serine + Indole <=> L-Tryptophan + H2O (R00674, EC 4.2.1.20). Catalysed by tryptophan synthase alpha chain: trpA; tryptophan synthase beta chain: trpB.
3-Dehydroshikimate <=> Shikimate. Shikimate + NAD+ <=> 3-Dehydroshikimate + NADH + H+ (R06847, EC 1.1.1.24). Catalysed by quinate/shikimate dehydrogenase (NAD+): aroE_1 (Rmf_43830).
Pyridoxal phosphate <=> Pyridoxamine phosphate. Pyridoxamine phosphate + H2O + Oxygen <=> Pyridoxal phosphate + Ammonia + Hydrogen peroxide (R00277, EC 1.4.3.5). Catalysed by pyridoxamine 5'-phosphate oxidase: pdxH, Rmf_21270.
Pyridoxamine phosphate <=> Pyridoxamine. ATP + Pyridoxamine <=> ADP + Pyridoxamine phosphate (R02493, EC 2.7.1.35). Catalysed by pyridoxine kinase: pdxY.
D-Gluconic acid <=> D-Glucono-1,5-lactone. D-Glucono-1,5-lactone + H2O <=> D-Gluconic acid (R01519, EC 3.1.1.17). Catalysed by gluconolactonase: Rmf_45900.
D-Gluconic acid <=> 6-Phospho-D-gluconate. ATP + D-Gluconic acid <=> ADP + 6-Phospho-D-gluconate (R01737, EC 2.7.1.12). Catalysed by gluconokinase: Rmf_30850.
2-Dehydro-3-deoxy-D-gluconate <=> (4S)-4,6-Dihydroxy-2,5-dioxohexanoate. 2-Dehydro-3-deoxy-D-gluconate + NAD+ <=> (4S)-4,6-Dihydroxy-2,5-dioxohexanoate + NADH + H+ (R01542, EC 1.1.1.127). Catalysed by 2-dehydro-3-deoxy-D-gluconate 5-dehydrogenase: kduD (Rmf_00690).
O-Phospho-L-serine <=> L-Cysteine. O-Phospho-L-serine + Hydrogen sulfide <=> L-Cysteine + Orthophosphate (R07274, EC 2.5.1.47). Catalysed by cysteine synthase: Rmf_04670, Rmf_11440.
Thiamine <=> 5-(2-Hydroxyethyl)-4-methylthiazole + 4-Amino-5-hydroxymethyl-2-methylpyrimidine. Thiamine + H2O <=> 4-Amino-5-hydroxymethyl-2-methylpyrimidine + 5-(2-Hydroxyethyl)-4-methylthiazole + H+ (R02133, EC 3.5.99.2). Catalysed by thiaminase (transcriptional activator TenA): Rmf_31710.
4-Amino-5-aminomethyl-2-methylpyrimidine <=> 4-Amino-5-hydroxymethyl-2-methylpyrimidine. 4-Amino-5-aminomethyl-2-methylpyrimidine + H2O <=> 4-Amino-5-hydroxymethyl-2-methylpyrimidine + Ammonia (R09993, EC 3.5.99.2). Catalysed by thiaminase (transcriptional activator TenA): Rmf_31710.
dTTP <=> dTMP. dTTP + H2O <=> dTMP + Diphosphate (R11323, EC 3.6.1.9). Catalysed by nucleoside triphosphate diphosphatase: Rmf_24880.
Thymidine <=> dTMP. dTMP + H2O <=> Thymidine + Orthophosphate (R01569, EC 3.1.3.5, 3.1.3.89). Catalysed by 5'-nucleotidase: Rmf_38580; 5'-nucleotidase / UDP-sugar diphosphatase: Rmf_01130.
Pimeloyl-CoA <=> 6-Carboxyhex-2-enoyl-CoA. Pimeloyl-CoA + NAD+ <=> 6-Carboxyhex-2-enoyl-CoA + NADH + H+ (R05311, EC 1.3.1.62). Catalysed by pimeloyl-CoA dehydrogenase large subunit: Rmf_23070; pimeloyl-CoA dehydrogenase small subunit: Rmf_23080.
3-Hydroxypimeloyl-CoA <=> 3-Oxopimeloyl-CoA. 3-Hydroxypimeloyl-CoA + NAD+ <=> 3-Oxopimeloyl-CoA + NADH + H+ (R05305, EC 1.1.1.35). Catalysed by 3-hydroxyacyl-CoA dehydrogenase: Rmf_23060.
3-Oxopimeloyl-CoA <=> Glutaryl-CoA. 3-Oxopimeloyl-CoA + CoA <=> Glutaryl-CoA + Acetyl-CoA (R05586, EC 2.3.1.16). Catalysed by acetyl-CoA acyltransferase: Rmf_00130.
Biotin <=> Biotinyl-5'-AMP. ATP + Biotin <=> Diphosphate + Biotinyl-5'-AMP (R01074, EC 6.3.4.15). Catalysed by BirA family transcriptional regulator, biotin operon repressor / biotin---[acetyl-CoA-carboxylase] ligase: Rmf_25010.
Biotinyl-5'-AMP <=> Holo-[carboxylase]. Biotinyl-5'-AMP + Apo-[carboxylase] <=> AMP + Holo-[carboxylase] (R05145, EC 6.3.4.15). Catalysed by BirA family transcriptional regulator, biotin operon repressor / biotin---[acetyl-CoA-carboxylase] ligase: Rmf_25010.
(S)-Allantoin <=> (R)(-)-Allantoin (R03925, EC 5.1.99.3). Catalysed by allantoin racemase: Rmf_47870.
(S)-Ureidoglycine <=> (S)-Ureidoglycolate. (S)-Ureidoglycine + H2O <=> (S)-Ureidoglycolate + Ammonia (R05554, EC 3.5.3.26). Catalysed by (S)-ureidoglycine aminohydrolase: Rmf_26060.
(S)-Ureidoglycolate <=> Urea. (S)-Ureidoglycolate <=> Glyoxylate + Urea (R00776, EC 4.3.2.3). Catalysed by ureidoglycolate lyase: allA (Rmf_44490).
Urea-1-carboxylate <=> CO2. Urea-1-carboxylate + H2O <=> 2 CO2 + 2 Ammonia (R00005, EC 3.5.1.54). Catalysed by allophanate hydrolase: Rmf_00520.
Urea <=> HCO3-. Urea + 2 H2O <=> HCO3- + 2 Ammonia (R13420, EC 3.5.1.5). Catalysed by urease subunit alpha: ureC (Rmf_34270); urease subunit beta: ureB (Rmf_34260); urease subunit gamma: ureA (Rmf_34250).
HCO3- <=> CO2. HCO3- + H+ <=> CO2 + H2O (R10092, EC 4.2.1.1). Catalysed by carbonic anhydrase: cynT (Rmf_52580).
4a-Hydroxytetrahydrobiopterin <=> Dihydrobiopterin. 4a-Hydroxytetrahydrobiopterin <=> Dihydrobiopterin + H2O (R04734, EC 4.2.1.96). Catalysed by 4a-hydroxytetrahydrobiopterin dehydratase: Rmf_02660.
1-Hydroxy-1,2-dihydrolycopene <=> 3,4-Dihydroanhydrorhodovibrin. 1-Hydroxy-1,2-dihydrolycopene + S-Adenosyl-L-methionine <=> 3,4-Dihydroanhydrorhodovibrin + S-Adenosyl-L-homocysteine (R07527, EC 2.1.1.210). Catalysed by demethylspheroidene O-methyltransferase: Rmf_22210.
3,4-Dihydroanhydrorhodovibrin <=> 3',4'-Dihydrorhodovibrin. 3,4-Dihydroanhydrorhodovibrin + H2O <=> 3',4'-Dihydrorhodovibrin (R07528, EC 4.2.1.131). Catalysed by carotenoid 1,2-hydratase: Rmf_22360.
3',4'-Dihydrorhodovibrin <=> 3,4,3',4'-Tetrahydrospirilloxanthin. 3',4'-Dihydrorhodovibrin + S-Adenosyl-L-methionine <=> 3,4,3',4'-Tetrahydrospirilloxanthin + S-Adenosyl-L-homocysteine (R07529, EC 2.1.1.210). Catalysed by demethylspheroidene O-methyltransferase: Rmf_22210.
(2R)-3-Sulfolactate <=> 3-Sulfopyruvate. (2R)-3-Sulfolactate + NADP+ <=> 3-Sulfopyruvate + NADPH + H+ (R07137, EC 1.1.1.338). Catalysed by (2R)-3-sulfolactate dehydrogenase (NADP+): Rmf_46700.
(2R)-3-Sulfolactate <=> Pyruvate. (2R)-3-Sulfolactate <=> Pyruvate + HSO3- (R07633, EC 4.4.1.24). Catalysed by (2R)-sulfolactate sulfo-lyase subunit alpha: Rmf_46730; (2R)-sulfolactate sulfo-lyase subunit beta: Rmf_46720.
Sphinganine 1-phosphate <=> Ethanolamine phosphate. Sphinganine 1-phosphate <=> Ethanolamine phosphate + Hexadecanal (R02464, EC 4.1.2.27). Catalysed by sphinganine-1-phosphate aldolase: Rmf_25640.
Galactosylceramide <=> Sulfatide. Sulfatide + H2O <=> Galactosylceramide + Sulfate (R04856, EC 3.1.6.1). Catalysed by arylsulfatase: arsA (Rmf_39500).
Reduced FMN <=> FMN. Reduced FMN + NADP+ <=> FMN + NADPH + H+ (R05706, EC 1.5.1.39). Catalysed by FMN reductase [NAD(P)H]: Rmf_12210.
S-(Hydroxymethyl)glutathione <=> S-Formylglutathione. S-(Hydroxymethyl)glutathione + NAD+ <=> S-Formylglutathione + NADH + H+ (R06983, EC 1.1.1.284). Catalysed by S-(hydroxymethyl)glutathione dehydrogenase / alcohol dehydrogenase: adhC2.
D-Galacturonate <=> D-Galactaro-1,5-lactone. D-Galacturonate + NAD+ <=> D-Galactaro-1,5-lactone + NADH + H+ (R10841, EC 1.1.1.203). Catalysed by uronate dehydrogenase: udh (Rmf_44350).
Methyl acetate <=> Acetate. Methyl acetate + H2O <=> Acetate + Methanol (R10705, EC 3.1.1.114). Catalysed by methyl acetate hydrolase: Rmf_17770.
Molybdoenzyme molybdenum cofactor <=> Guanylyl molybdenum cofactor. Molybdoenzyme molybdenum cofactor + GTP <=> Guanylyl molybdenum cofactor + Diphosphate (R11581, EC 2.7.7.77). Catalysed by molybdenum cofactor guanylyltransferase: mobA (Rmf_09270).
Molybdoenzyme molybdenum cofactor <=> Cytidylyl molybdenum cofactor. Molybdoenzyme molybdenum cofactor + CTP <=> Cytidylyl molybdenum cofactor + Diphosphate (R11582, EC 2.7.7.76). Catalysed by molybdenum cofactor cytidylyltransferase: Rmf_24400.
Ureidoacrylate <=> Aminoacrylate. Ureidoacrylate + H2O <=> Aminoacrylate + Carbamate (R09980, EC 3.5.1.110). Catalysed by ureidoacrylate peracid hydrolase: rutB_1, Rmf_38600.
5-Oxoproline <=> L-Glutamate. ATP + 5-Oxoproline + 2 H2O <=> ADP + Orthophosphate + L-Glutamate (R00251, EC 3.5.2.9). Catalysed by 5-oxoprolinase (ATP-hydrolysing): oplaH (Rmf_10590).
Propanoate <=> Propanoyl-CoA. ATP + Propanoate + CoA <=> ADP + Orthophosphate + Propanoyl-CoA (R00920, EC 6.2.1.13). Catalysed by acetate---CoA ligase (ADP-forming): pauA, bioW, Rmf_16470.
Propanoate <=> Propanoyl-CoA. ATP + Propanoate + CoA <=> AMP + Diphosphate + Propanoyl-CoA (R00925, EC 6.2.1.1, 6.2.1.17). Catalysed by acetyl-CoA synthetase: Rmf_09490, acsA_1, Rmf_17000, acsA_2; propionyl-CoA synthetase: Rmf_35720.
Propanoate <=> Propanoyl phosphate. ATP + Propanoate <=> ADP + Propanoyl phosphate (R01353, EC 2.7.2.1). Catalysed by acetate kinase: ackA_1, ackA_2.
4-Aminobutyraldehyde <=> 4-Aminobutanoate. 4-Aminobutyraldehyde + NADP+ + H2O <=> 4-Aminobutanoate + NADPH + H+ (R01986, EC 1.2.1.3). Catalysed by aldehyde dehydrogenase (NAD+): Rmf_19180, Rmf_21020.
4-Aminobutyraldehyde <=> 4-Aminobutanoate. 4-Aminobutyraldehyde + NAD+ + H2O <=> 4-Aminobutanoate + NADH + H+ (R02549, EC 1.2.1.3). Catalysed by aldehyde dehydrogenase (NAD+): Rmf_19180, Rmf_21020.
5-Hydroxy-N-formylkynurenine <=> 5-Hydroxykynurenine. 5-Hydroxy-N-formylkynurenine + H2O <=> 5-Hydroxykynurenine + Formate (R04911, EC 3.5.1.9). Catalysed by arylformamidase: Rmf_29020.
3,4-Dihydroxymandelaldehyde <=> 3,4-Dihydroxyphenylethyleneglycol. 3,4-Dihydroxyphenylethyleneglycol + NAD+ <=> 3,4-Dihydroxymandelaldehyde + NADH + H+ (R04880, EC 1.1.1.1). Catalysed by S-(hydroxymethyl)glutathione dehydrogenase / alcohol dehydrogenase: adhC2; alcohol dehydrogenase, propanol-preferring: Rmf_24240.
Creatinine <=> Creatine. Creatinine + H2O <=> Creatine (R01884, EC 3.5.2.10). Catalysed by creatinine amidohydrolase: Rmf_11780, Rmf_13650.
Creatinine <=> N-Methylhydantoin. Creatinine + H2O <=> N-Methylhydantoin + Ammonia (R02922, EC 3.5.4.21). Catalysed by cytosine/creatinine deaminase: Rmf_46790.
N-Methylhydantoin <=> N-Carbamoylsarcosine. ATP + N-Methylhydantoin + 2 H2O <=> ADP + Orthophosphate + N-Carbamoylsarcosine (R03187, EC 3.5.2.14). Catalysed by N-methylhydantoinase A: Rmf_45880; N-methylhydantoinase B: Rmf_00080, hyuB_1 (Rmf_28610), Rmf_41880.
3'-Phosphoadenylyl sulfate <=> Adenylyl sulfate. 3'-Phosphoadenylyl sulfate + H2O <=> Adenylyl sulfate + Orthophosphate (R00508, EC 3.1.3.7). Catalysed by 3'(2'), 5'-bisphosphate nucleotidase: Rmf_17980, Rmf_37640.
sn-Glycerol 3-phosphate <=> Glycerone phosphate. sn-Glycerol 3-phosphate + NAD+ <=> Glycerone phosphate + NADH + H+ (R00842, EC 1.1.1.94). Catalysed by glycerol-3-phosphate dehydrogenase (NAD(P)+): gpsA (Rmf_06170).
sn-Glycerol 3-phosphate <=> Glycerone phosphate. sn-Glycerol 3-phosphate + NADP+ <=> Glycerone phosphate + NADPH + H+ (R00844, EC 1.1.1.94). Catalysed by glycerol-3-phosphate dehydrogenase (NAD(P)+): gpsA.
sn-Glycerol 3-phosphate <=> Glycerol. ATP + Glycerol <=> ADP + sn-Glycerol 3-phosphate (R00847, EC 2.7.1.30). Catalysed by glycerol kinase: glpK (Rmf_02240).
sn-Glycerol 3-phosphate <=> Glycerone phosphate. sn-Glycerol 3-phosphate + FAD <=> Glycerone phosphate + FADH2 (R00848, EC 1.1.5.3). Catalysed by glycerol-3-phosphate dehydrogenase: Rmf_00370.
sn-Glycerol 3-phosphate <=> 1-Acyl-sn-glycerol 3-phosphate. Acyl phosphate + sn-Glycerol 3-phosphate <=> 1-Acyl-sn-glycerol 3-phosphate + Orthophosphate (R12241, EC 2.3.1.275). Catalysed by acyl phosphate:glycerol-3-phosphate acyltransferase: plsY (Rmf_21490).
3-(Methylthio)propanoate <=> 1,2-Dihydroxy-5-(methylthio)pent-1-en-3-one. 1,2-Dihydroxy-5-(methylthio)pent-1-en-3-one + Oxygen <=> 3-(Methylthio)propanoate + Formate + CO (R07363, EC 1.13.11.53). Catalysed by 1,2-dihydroxy-3-keto-5-methylthiopentene dioxygenase: mtnD.
Ethanolamine <=> Acetaldehyde. Ethanolamine <=> Acetaldehyde + Ammonia (R00749, EC 4.3.1.7). Catalysed by ethanolamine ammonia-lyase large subunit: Rmf_05710; ethanolamine ammonia-lyase small subunit: eutC (Rmf_05700).
CDP-diacylglycerol <=> Phosphatidylglycerophosphate. CDP-diacylglycerol + sn-Glycerol 3-phosphate <=> CMP + Phosphatidylglycerophosphate (R01801, EC 2.7.8.5). Catalysed by CDP-diacylglycerol---glycerol-3-phosphate 3-phosphatidyltransferase: Rmf_41560.
Phosphatidylglycerophosphate <=> Phosphatidylglycerol. Phosphatidylglycerophosphate + H2O <=> Phosphatidylglycerol + Orthophosphate (R02029, EC 3.1.3.27). Catalysed by phosphatidylglycerophosphatase A: Rmf_32060.
CDP-diacylglycerol + Phosphatidylglycerol <=> Cardiolipin. Phosphatidylglycerol + CDP-diacylglycerol <=> Cardiolipin + CMP (R02030, EC 2.7.8.41). Catalysed by cardiolipin synthase (CMP-forming): Rmf_37790.
Cardiolipin <=> Phosphatidylglycerol. 2 Phosphatidylglycerol <=> Cardiolipin + Glycerol (R07390, EC 2.7.8.-). Catalysed by cardiolipin synthase A/B: cls (Rmf_30690).
Cardiolipin <=> Phosphatidylglycerol. Phosphatidylglycerol + Phosphatidylethanolamine <=> Cardiolipin + Ethanolamine (R11062, EC 2.7.8.-). Catalysed by cardiolipin synthase C: Rmf_45130.
D-Glucose 6-phosphate <=> D-Fructose 6-phosphate (R00771, EC 5.3.1.9). Catalysed by glucose-6-phosphate isomerase: pgi.
D-Ornithine <=> 5-Amino-2-oxopentanoic acid. D-Ornithine + 2-Oxo acid <=> 5-Amino-2-oxopentanoic acid + D-Amino acid (R02459, EC 2.6.1.21). Catalysed by D-alanine transaminase: Rmf_24790.
Glutathione <=> Cys-Gly. Glutathione + H2O <=> Cys-Gly + L-Glutamate (R00494, EC 3.4.19.13). Catalysed by gamma-glutamyltranspeptidase / glutathione hydrolase: Rmf_13270, ggt_1 (Rmf_20450), Rmf_22900, ggt_2 (Rmf_26810), ggt_3 (Rmf_26980), ggt_4 (Rmf_27240), Rmf_28930, Rmf_36140, Rmf_48620.
Cys-Gly <=> Glycine + L-Cysteine. Cys-Gly + H2O <=> L-Cysteine + Glycine (R00899, EC 3.4.11.1). Catalysed by leucyl aminopeptidase: Rmf_08190, pepA_1 (Rmf_37650), pepA_2 (Rmf_37660).
Glutathione <=> (5-L-Glutamyl)-L-amino acid. Glutathione + L-Amino acid <=> Cys-Gly + (5-L-Glutamyl)-L-amino acid (R01262, EC 2.3.2.2). Catalysed by gamma-glutamyltranspeptidase / glutathione hydrolase: Rmf_13270, ggt_1, Rmf_22900, ggt_2, ggt_3, ggt_4, Rmf_28930, Rmf_36140, Rmf_48620.
Glutathione <=> R-S-Glutathione. RX + Glutathione <=> Halide + R-S-Glutathione (R03522, EC 2.5.1.18). Catalysed by glutathione S-transferase: Rmf_01470, Rmf_05210, Rmf_07760, Rmf_17100, gst_2 (Rmf_20830), gst2 (Rmf_36090), Rmf_45150, Rmf_47710, Rmf_47830, gsT (Rmf_48190), Rmf_48200, gst_3 (Rmf_48220).
R-S-Glutathione <=> R-S-Cysteinylglycine. R-S-Glutathione + H2O <=> R-S-Cysteinylglycine + L-Glutamate (R03916, EC 2.3.2.2). Catalysed by gamma-glutamyltranspeptidase / glutathione hydrolase: Rmf_13270, ggt_1, Rmf_22900, ggt_2, ggt_3, ggt_4, Rmf_28930, Rmf_36140, Rmf_48620.
R-S-Cysteinylglycine <=> S-Substituted L-cysteine. R-S-Cysteinylglycine + H2O <=> S-Substituted L-cysteine + Glycine (R04951, EC 3.4.11.1). Catalysed by leucyl aminopeptidase: Rmf_08190, pepA_1, pepA_2.
Glutathione disulfide <=> Glutathione. 2 Glutathione + NADP+ <=> Glutathione disulfide + NADPH + H+ (R00115, EC 1.8.1.7). Catalysed by glutathione reductase (NADPH): gor (Rmf_17750).
Glutathione <=> 5-Oxoproline + Cys-Gly. Glutathione <=> Cys-Gly + 5-Oxoproline (R11861, EC 4.3.2.7). Catalysed by glutathione-specific gamma-glutamylcyclotransferase: chaC (Rmf_50470).
Glutathione disulfide <=> Glutathione. Hydrogen peroxide + 2 Glutathione <=> Glutathione disulfide + 2 H2O (R00274, EC 1.11.1.9). Catalysed by glutathione peroxidase: Rmf_32000.
